One subsystem of AGORA2 Campylobacter coli 1417, a genome-scale metabolic model of Campylobacter coli 1417, version 2.01: 4 reactions and 3 genes.

1. biuret amidohydrolase
   Biuret + H2O <=> Allophanate + Ammonium  (cytosol)
   Genes: CCO37_RS02065 or WP_002811179.1

2. Biuret amidohydrolase
   Biuret + H2O + H+ <=> CO2 + Ammonium + Urea  (cytosol)
   Genes: CCO37_RS02065 or WP_002811179.1

3. 4-(Ethylamino)-2-hydroxy-6-(isopropylamino)-1,3,5-triazine ethylaminohydrolase
   H2O + H+ + Hydroxyatrazine <=> Ethylamine + N-Isopropylammelide  (cytosol)
   Genes: WP_002780176.1

4. 4-(Ethylamino)-2-hydroxy-6-(isopropylamino)-1,3,5-triazine ethylaminohydrolase
   2-Chloro-4-hydroxy-6-amino-1,3,5-triazine + H2O <=> Hydrochloric Acid + Ammelide  (cytosol)
   Genes: WP_002780176.1

Genes: CCO37_RS02065, WP_002811179.1, WP_002780176.1

Subsystem: Atrazine degradation